Cyanoamino acid metabolism - Bacillus velezensis FZB42
KEGG pathway bay00460
Organism: Bacillus velezensis FZB42 (Prokaryotes > Bacteria > Bacilli > Bacillus)
Derived from the reference map by orthology, which does not show that the pathway is active here.
Class: Metabolism > Metabolism of other amino acids

Reactions:
L-Asparagine => L-Aspartate. L-Asparagine + H2O <=> L-Aspartate + Ammonia (R00485, EC 3.5.1.1). Catalysed by L-asparaginase: RBAM_003000, RBAM_021710.
3-Cyano-L-alanine => gamma-Glutamyl-beta-cyanoalanine. 3-Cyano-L-alanine + L-Glutamate <=> gamma-Glutamyl-beta-cyanoalanine + H2O (R03970, EC 2.3.2.2). Catalysed by gamma-glutamyltranspeptidase / glutathione hydrolase: ggt (RBAM_018540), ggt (RBAM_033270).
3-Aminopropiononitrile => gamma-Glutamyl-beta-aminopropiononitrile. 3-Aminopropiononitrile + L-Glutamate <=> gamma-Glutamyl-beta-aminopropiononitrile + H2O (R03971, EC 2.3.2.2). Catalysed by gamma-glutamyltranspeptidase / glutathione hydrolase: ggt.
Glycine <=> L-Serine. 5,10-Methylenetetrahydrofolate + Glycine + H2O <=> Tetrahydrofolate + L-Serine (R00945, EC 2.1.2.1). Catalysed by glycine hydroxymethyltransferase: glyA (RBAM_034060).
